SRR9274951.asm1 (Gibbons-Lab/2021_microbiome_course_data): Glyoxylate and dicarboxylate metabolism
Organism: an organism or community that the file does not name
4 reactions and 3 genes.
The model file names no subsystems; reactions are grouped by the subsystem or pathway that their identifiers have in BiGG, VMH, KEGG or MetaCyc, so a group may be only a fragment of its pathway.

reaction | equation | compartment | EC | gene rule | PMID
DDPGA: 2-dehydro-3-deoxy-phosphogluconate aldolase | 4 Hydroxy 2 oxoglutarate <=> Glyoxylate + Pyruvate | cytosol | 4.1.3.16, 4.1.3.42 | - | -
GLXO1: Glyoxylate oxidase | Glyoxylate + H2O + NAD+ => 2 H+ + NADH + Oxalate | cytosol | - | k141_17_186 | -
SPT_syn: Serine-glyoxilate aminotransferase | Glyoxylate + L-Serine <=> Glycine + Hydroxypyruvate | cytosol | 2.6.1.45 | - | -
HBCHLR: (3R)-3-Hydroxybutanoyl-CoA hydro-lyase | (R)-3-Hydroxybutyryl-CoA <=> Crotonoyl-CoA + H2O | cytosol | 4.2.1.55 | k141_16_222 or k141_16_223 | -